One subsystem of blankName (saracardoso/Metabolic_Models), a genome-scale metabolic model of Homo sapiens: 27 reactions and 21 genes.

- 2 H+ + HMG-CoA + 2 NADPH → (R)-mevalonate + CoA + 2 NADP+ in the cytosol. MAR01440 (EC 1.1.1.34), encoded by HMGCR. PMID 10698924, 11108725, 12454262, 3745272, 3883347. KEGG R02082; MetaNetX MNXR100659, MNXR107304.
- (R)-mevalonate + ATP → (R)-5-phosphomevalonate + ADP + H+ in the cytosol. MAR01445 (EC 2.7.1.36), encoded by MVK. PMID 1377680, 14730012, 11108725, 11111075, 12121718, 14730012, 17180682, 7904598. Rhea 17066, 17065; KEGG R02245; MetaNetX MNXR101495, MNXR124220.
- (R)-5-diphosphomevalonate + ADP ⇌ (R)-5-phosphomevalonate + ATP in the cytosol. MAR01448 (EC 2.7.4.2), encoded by PMVK. PMID 16519518, 14729858, 10191291, 11108725, 12121718, 14729858, 17180682, 8663599. Rhea 16344, 16341; KEGG R03245; MetaNetX MNXR103043, MNXR124726.
- isopentenyl-pPP → dimethylallyl-PP in the cytosol. MAR01454 (EC 5.3.3.2), encoded by IDI1 or IDI2. PMID 8806705, 11108725, 12121718, 17180682, 8806705. KEGG R01123; MetaNetX MNXR100796.
- PPi + presqualene-PP ⇌ 2 farnesyl-PP in the cytosol. MAR01465 (EC 2.5.1.21), encoded by FDFT1. PMID 10896663, 11108725, 1527001, 17180682, 7864626, 8509416. KEGG R00702; MetaNetX MNXR103264.
- H+ + NADPH + presqualene-PP → NADP+ + PPi + squalene in the cytosol. MAR01467 (EC 2.5.1.21), encoded by FDFT1. PMID 10896663, 10449533, 1527001, 7864626, 8509416. KEGG R02872; MetaNetX MNXR104539.
- H+ + NADPH + O2 + squalene → H2O + NADP+ + squalene 2,3-oxide in the cytosol. MAR01470 (EC 1.14.13.132), encoded by SQLE. PMID 10666321, 10484604, 10666321, 11108725, 7946524, 8993542. KEGG R02874; MetaNetX MNXR104447.
- squalene 2,3-oxide → lanosterol in the cytosol. MAR01473 (EC 5.4.99.7), encoded by LSS. PMID 8593458, 5918048, 10484604, 11108725, 7639730, 7946524, 8993542. KEGG R03199; MetaNetX MNXR101117, MNXR124219.
- H+ + lanosterol + NADPH + O2 → 4,4-dimethyl-14alpha-hydroxymethyl-5alpha-cholesta-8,24-dien-3beta-ol + H2O + NADP+ in the cytosol. MAR01477 (EC 1.14.13.70), encoded by CYP51A1. Closed in the default model.
- 4,4-dimethyl-14alpha-hydroxymethyl-5alpha-cholesta-8,24-dien-3beta-ol + H+ + NADPH + O2 → 4,4-dimethyl-14alpha-formyl-5alpha-cholesta-8,24-dien-3beta-ol + 2 H2O + NADP+ in the cytosol. MAR01478 (EC 1.14.13.70), encoded by CYP51A1. Closed in the default model.
- 4,4-dimethyl-14alpha-formyl-5alpha-cholesta-8,24-dien-3beta-ol + NADPH + O2 → 4,4-dimethyl-5alpha-cholesta-8,14,24-trien-3beta-ol + formate + H2O + NADP+ in the cytosol. MAR01479 (EC 1.14.13.70), encoded by CYP51A1. PMID 11111101. KEGG R05640. Closed in the default model.
- 4,4-dimethyl-5alpha-cholesta-8,14,24-trien-3beta-ol + H+ + NADPH → 14-demethyllanosterol + NADP+ in the cytosol. MAR01484 (EC 1.3.1.70), encoded by LBR or TM7SF2. PMID 16784888, 11969204, 7946524. KEGG R05639; MetaNetX MNXR109728, MNXR124241.
- 14-demethyllanosterol + H+ + NADPH + O2 → 4alpha-hydroxymethyl-4beta-methyl-5alpha-cholesta-8,24-dien-3beta-ol + H2O + NADP+ in the cytosol. MAR01490 (EC 1.14.13.72), encoded by MSMO1 or FAXDC2. KEGG R07509.
- 4alpha-hydroxymethyl-4beta-methyl-5alpha-cholesta-8,24-dien-3beta-ol + H+ + NADPH + O2 → 4alpha-formyl-4beta-methyl-5alpha-cholesta-8,24-dien-3beta-ol + 2 H2O + NADP+ in the cytosol. MAR01493 (EC 1.14.13.72), encoded by MSMO1 or FAXDC2.
- 4alpha-formyl-4beta-methyl-5alpha-cholesta-8,24-dien-3beta-ol + H+ + NADPH + O2 → 4alpha-carboxy-4beta-methyl-5alpha-cholesta-8,24-dien-3beta-ol + H2O + NADP+ in the cytosol. MAR01494 (EC 1.14.13.72), encoded by MSMO1 or FAXDC2.
- 4alpha-carboxy-4beta-methyl-5alpha-cholesta-8,24-dien-3beta-ol + NADP+ → 3-keto-4-methylzymosterol + CO2 + H+ + NADPH in the cytosol. MAR01495 (EC 1.1.1.170), encoded by NSDHL or MAGEA2B or MAGEA2. PMID 10369263, 11969204, 12837764, 14506130, 7946524. KEGG R07494; MetaNetX MNXR111122.
- 3-keto-4-methylzymosterol + 3 H+ + NADP+ ⇌ 4alpha-methylzymosterol + NADPH in the cytosol. MAR01500 (EC 1.1.1.270), encoded by HSD17B7. PMID 11969204, 10544267, 12732193, 12829805. KEGG R07495; MetaNetX MNXR111123, MNXR124772.
- 4alpha-methylzymosterol + H+ + NADPH + O2 → 4alpha-hydroxymethyl-5alpha-cholesta-8,24-dien-3beta-ol + H2O + NADP+ in the cytosol. MAR01502 (EC 1.14.13.72), encoded by MSMO1 or FAXDC2.
- 4alpha-hydroxymethyl-5alpha-cholesta-8,24-dien-3beta-ol + H+ + NADPH + O2 → 4alpha-formyl-5alpha-cholesta-8,24-dien-3beta-ol + 2 H2O + NADP+ in the cytosol. MAR01503 (EC 1.14.13.72), encoded by MSMO1 or FAXDC2.
- 4alpha-formyl-5alpha-cholesta-8,24-dien-3beta-ol + H+ + NADPH + O2 → 4alpha-carboxy-5alpha-cholesta-8,24-dien-3beta-ol + H2O + NADP+ in the cytosol. MAR01504 (EC 1.14.13.72), encoded by MSMO1 or FAXDC2.
- 4alpha-carboxy-5alpha-cholesta-8,24-dien-3beta-ol + NADP+ → 5alpha-cholesta-8,24-dien-3-one + CO2 + H+ + NADPH in the cytosol. MAR01505 (EC 1.1.1.170), encoded by NSDHL. PMID 14506130. MetaNetX MNXR124242.
- 5alpha-cholesta-8,24-dien-3-one + H+ + NADPH → NADP+ + zymosterol in the cytosol. MAR01509 (EC 1.1.1.270), encoded by HSD17B7. PMID 11969204. MetaNetX MNXR124771.
- zymosterol → 5alpha-cholesta-7,24-dien-3beta-ol in the cytosol. MAR01512 (EC 5.3.3.5), encoded by EBP. PMID 10391218, 10391219, 12133002, 2422166, 7946524. KEGG R04804; MetaNetX MNXR109128, MNXR96689.
- 5alpha-cholesta-7,24-dien-3beta-ol + H+ + NADPH + O2 → 7-dehydrodesmosterol + 2 H2O + NADP+ in the cytosol. MAR01516 (EC 1.14.21.6), encoded by SC5D. PMID 12189593, 12812989, 11969204. KEGG R04667; MetaNetX MNXR101244, MNXR109034.
- 7-dehydrodesmosterol + H+ + NADPH → desmosterol + NADP+ in the cytosol. MAR01519 (EC 1.3.1.21), encoded by DHCR7. PMID 9465114, 15670717, 9465114, 11111101. KEGG R03724; MetaNetX MNXR124776, MNXR97383.
- desmosterol + H+ + NADPH → cholesterol + NADP+ in the cytosol. MAR01526 (EC 1.3.1.72), encoded by DHCR24. PMID 11519011, 15670717, 7946524, 9465114. KEGG R01457; MetaNetX MNXR107005, MNXR124245. Closed in the default model.
- 4alpha-carboxy-4beta-methyl-5alpha-cholesta-8,24-dien-3beta-ol + NAD+ → 3-keto-4-methylzymosterol + CO2 + H+ + NADH in the cytosol. MAR01496 (EC 1.1.1.170), encoded by NSDHL. PMID 14506130, 10369263, 11969204, 12837764, 14506130, 7946524. MetaNetX MNXR124238.

Genes: HMGCR, MVK, PMVK, IDI1, IDI2, FDFT1, SQLE, LSS, CYP51A1, LBR, TM7SF2, MSMO1, FAXDC2, NSDHL, MAGEA2B, MAGEA2, HSD17B7, EBP, SC5D, DHCR7, DHCR24

Subsystem: Cholesterol biosynthesis 1 (Bloch pathway)